E. coli iJR904 (bioasp/meneco-pp): Arginine and proline metabolism
Organism: an organism or community that the file does not name
25 reactions.
The model file names no subsystems; reactions are grouped by the subsystem or pathway that their identifiers have in BiGG, VMH, KEGG or MetaCyc, so a group may be only a fragment of its pathway.

reaction | equation | compartment | EC | gene rule | PMID
Aminobutyraldehyde dehydrogenase | 4-Aminobutanal + H2O + Nicotinamide adenine dinucleotide -> 2 H+ + 4-Aminobutanoate + Nicotinamide adenine dinucleotide - reduced | cytosol | 1.2.1.-, 1.2.1.19, 1.2.1.3 | - | -
4-aminobutyrate transaminase | 4-Aminobutanoate + 2-Oxoglutarate -> glu-L + Succinic semialdehyde | cytosol | 2.6.1.19 | - | -
N-acetylglutamate synthase | Acetyl-CoA + glu-L -> H+ + N-Acetyl-L-glutamate + Coenzyme A | cytosol | 2.3.1.1 | - | -
Acetylglutamate kinase | N-Acetyl-L-glutamate + ATP C10H12N5O13P3 -> ADP C10H12N5O10P2 + N-Acetyl-L-glutamyl 5-phosphate | cytosol | 2.7.2.8 | - | -
N-acetyl-g-glutamyl-phosphate reductase | N-Acetyl-L-glutamate 5-semialdehyde + Nicotinamide adenine dinucleotide phosphate + Phosphate <-> H+ + Nicotinamide adenine dinucleotide phosphate - reduced + N-Acetyl-L-glutamyl 5-phosphate | cytosol | 1.2.1.38 | - | -
Acetylornithine transaminase | N2-Acetyl-L-ornithine + 2-Oxoglutarate <-> glu-L + N-Acetyl-L-glutamate 5-semialdehyde | cytosol | 2.6.1.11 | - | -
N-acetylornithine deacetylase | N-Acetyl-L-glutamate 5-semialdehyde + H2O -> L-Glutamate 5-semialdehyde + Acetate | cytosol | - | - | -
2-keto-4-methylthiobutyrate transamination | 2-keto-4-methylthiobutyrate + glu-L -> 2-Oxoglutarate + met-L | cytosol | 2.6.1.5, 2.6.1.57 | - | -
Adenosylmethionine decarboxylase | S-Adenosyl-L-methionine + H+ -> CO2 + S-Adenosylmethioninamine | cytosol | 4.1.1.50 | - | -
Spermidine synthase | S-Adenosylmethioninamine + Putrescine -> H+ + 5-Methylthioadenosine + Spermidine | cytosol | 2.5.1.16 | - | -
Methylthioadenosine nucleosidase | 5-Methylthioadenosine + H2O -> Adenine + 5-Methylthio-D-ribose | cytosol | 3.2.2.16, 3.2.2.9 | - | -
5-methylthioribose kinase | 5-Methylthio-D-ribose + ATP C10H12N5O13P3 -> ADP C10H12N5O10P2 + H+ + 5-Methylthio-5-deoxy-D-ribose 1-phosphate | cytosol | 2.7.1.100 | - | -
5-methylthioribose-1-phosphate isomerase | 5-Methylthio-5-deoxy-D-ribose 1-phosphate <-> 5-Methylthio-5-deoxy-D-ribulose 1-phosphate | cytosol | 5.3.1.23 | - | -
5-Methylthio-5-deoxy-D-ribulose 1-phosphate dehydratase | 5-Methylthio-5-deoxy-D-ribulose 1-phosphate -> H2O + 2,3-diketo-5-methylthio-1-phosphopentane | cytosol | 4.2.1.109 | - | -
2,3-diketo-5-methylthio-1-phosphopentane degradation reaction | 2,3-diketo-5-methylthio-1-phosphopentane + H2O + O2 -> 2 H+ + 2-keto-4-methylthiobutyrate + Phosphate + Formate | cytosol | - | - | -
2,3-diketo-5-methylthio-1-phosphopentane degradation reaction | 2,3-diketo-5-methylthio-1-phosphopentane + 3 H2O + 2 Nicotinamide adenine dinucleotide -> 4 H+ + 2-keto-4-methylthiobutyrate + Phosphate + Formate + 2 Nicotinamide adenine dinucleotide - reduced | cytosol | - | - | -
Glutathionylspermidine synthetase | ATP C10H12N5O13P3 + Reduced glutathione + Spermidine -> ADP C10H12N5O10P2 + H+ + Glutathionylspermidine + Phosphate | cytosol | 6.3.1.8, 6.3.1.9 | - | -
Spermidine acetyltransferase | Acetyl-CoA + Spermidine -> H+ + N1-Acetylspermidine + Coenzyme A | cytosol | 2.3.1.57 | - | -
Arginine decarboxylase | arg-L + H+ -> Agmatine + CO2 | periplasm | 4.1.1.19 | - | -
Carbamoyl-phosphate synthase (glutamine-hydrolysing) | 2 ATP C10H12N5O13P3 + gln-L + H2O + Bicarbonate -> 2 ADP C10H12N5O10P2 + 2 H+ + glu-L + Carbamoyl phosphate + Phosphate | cytosol | 6.3.5.5 | - | -
Glutamate-5-semialdehyde dehydrogenase | L-Glutamate 5-phosphate + H+ + Nicotinamide adenine dinucleotide phosphate - reduced -> L-Glutamate 5-semialdehyde + Nicotinamide adenine dinucleotide phosphate + Phosphate | cytosol | 1.2.1.41 | - | -
Ornithine Decarboxylase | H+ + Ornithine -> Putrescine + CO2 | cytosol | 4.1.1.17 | - | -
1-pyrroline-5-carboxylate dehydrogenase | 1-Pyrroline-5-carboxylate + 2 H2O + Nicotinamide adenine dinucleotide -> H+ + glu-L + Nicotinamide adenine dinucleotide - reduced | cytosol | 1.2.1.88, 1.5.1.12 | - | -
Pyrroline-5-carboxylate reductase | 1-Pyrroline-5-carboxylate + 2 H+ + Nicotinamide adenine dinucleotide phosphate - reduced -> pro-L + Nicotinamide adenine dinucleotide phosphate | cytosol | 1.5.1.2 | - | -
Succinylglutamate desuccinylase | H2O + N2-Succinyl-L-glutamate -> Succinate + glu-L | cytosol | 3.5.1.96 | - | -